Anaplerotic Reactions in Clostridium ventriculi 2789STDY5834858
Subsystem of EMBL GEMs Clostridium ventriculi 2789STDY5834858, a genome-scale metabolic model of Clostridium ventriculi 2789STDY5834858. It holds 3 reactions and 3 genes.
The model file names no subsystems; reactions are grouped by the subsystem or pathway that their identifiers have in BiGG, VMH, KEGG or MetaCyc, so a group may be only a fragment of its pathway.

reaction | equation | compartment | EC | gene rule | PMID
ME1: Malic enzyme (NAD) | L-Malate + NAD+ → CO2 + NADH + Pyruvate | cytosol | 1.1.1.39 | WP_055258118.1 | -
ME2: Malic enzyme (NADP) | L-Malate + NADP+ → CO2 + NADPH + Pyruvate | cytosol | 1.1.1.40 | WP_055259720.1 | -
PPA: Inorganic diphosphatase | H2O + Diphosphate → H+ + 2 Phosphate | cytosol | 3.6.1.1 | WP_055259381.1 | -

Genes: WP_055258118.1, WP_055259720.1, WP_055259381.1